One subsystem of AGORA2 Mycobacterium abscessus 4S 0116 S, a genome-scale metabolic model of Mycobacterium abscessus 4S 0116 S, version 2.01: 13 reactions and 22 genes.
Reactions are grouped by the subsystem they have in other AGORA2 strains.

1. ATP phosphoribosyltransferase, EC 2.4.2.17
   ATP + 5-Phospho-alpha-D-ribose 1-diphosphate => Diphosphate + 1-(5-Phosphoribosyl)-ATP  (cytoplasm)
   Genes: 1001724.3.936_1.peg
   MetaNetX MNXR68424

2. phosphoribosyl-ATP pyrophosphatase, EC 3.6.1.31
   H2O + 1-(5-Phosphoribosyl)-ATP => H+ + Diphosphate + 1-(5-Phosphoribosyl)-AMP  (cytoplasm)
   Genes: 1001724.3.934_4.peg or 1001724.3.935_4.peg
   MetaNetX MNXR4426

3. phosphoribosyl-AMP cyclohydrolase, EC 3.5.4.19
   H2O + 1-(5-Phosphoribosyl)-AMP => 1-(5-Phosphoribosyl)-5-[(5-phosphoribosylamino)methylideneamino]imidazole-4-carboxamide  (cytoplasm)
   Genes: 1001724.3.1463_5.peg
   MetaNetX MNXR4424

4. 1-(5-phosphoribosyl)-5-[(5-phosphoribosylamino)methylideneamino)imidazole-4-carboxamide isomerase, EC 5.3.1.16
   1-(5-Phosphoribosyl)-5-[(5-phosphoribosylamino)methylideneamino]imidazole-4-carboxamide <=> 5-[(5-phospho-1-deoxyribulos-1-ylamino)methylideneamino]-1-(5-phosphoribosyl)imidazole-4-carboxamide  (cytoplasm)
   Genes: 1001724.3.1466_6.peg
   MetaNetX MNXR4439

5. Imidazole-glycerol-3-phosphate synthase, EC 2.4.2.-
   L-glutamine + 5-[(5-phospho-1-deoxyribulos-1-ylamino)methylideneamino]-1-(5-phosphoribosyl)imidazole-4-carboxamide => 5-Amino-1-(5-Phospho-D-ribosyl)imidazole-4-carboxamide + D-erythro-1-(Imidazol-4-yl)glycerol 3-phosphate + L-glutamate + H+  (cytoplasm)
   Genes: 1001724.3.1467_7.peg
   MetaNetX MNXR31741

6. imidazoleglycerol-phosphate dehydratase, EC 4.2.1.19
   D-erythro-1-(Imidazol-4-yl)glycerol 3-phosphate => H2O + 3-(Imidazol-4-yl)-2-oxopropyl phosphate  (cytoplasm)
   Genes: 1001724.3.1468_8.peg
   MetaNetX MNXR3090

7. Histidinol-phosphate aminotransferase (EC 2.6.1.9)
   2-Oxoglutarate + L-Histidinol phosphate <=> L-glutamate + 3-(Imidazol-4-yl)-2-oxopropyl phosphate  (cytoplasm)
   Genes: 1001724.3.1469_9.peg
   MetaNetX MNXR31722

8. histidinol-phosphatase, EC 3.1.3.15
   H2O + L-Histidinol phosphate => L-Histidinol + phosphate  (cytoplasm)
   Genes: 1001724.3.1465_12.peg or 1001724.3.2375_12.peg
   MetaNetX MNXR2969

9. histidinol dehydrogenase, EC 1.1.1.23
   H2O + L-Histidinol + 2 NAD+ => 3 H+ + L-histidine + 2 NADH  (cytoplasm)
   Genes: 1001724.3.1470_15.peg
   MetaNetX MNXR2968

10. L-histidinol:NAD+ oxidoreductase
   L-Histidinol + NAD+ <=> H+ + L-Histidinal + NADH  (cytoplasm)
   Genes: HJ99_RS15895
   MetaNetX MNXR58251

11. L-histidinal:NAD+ oxidoreductase
   H2O + L-Histidinal + NAD+ => 2 H+ + L-histidine + NADH  (cytoplasm)
   Genes: HJ99_RS15895
   MetaNetX MNXR59227

12. Imidazole Acetaldeyde Dehydrogenase, EC 1.2.1.3
   H2O + imidazole-4-acetaldehyde + NAD+ => 2 H+ + imidazol-4-ylacetate + NADH  (cytoplasm)
   Genes: HJ99_RS06045 or HJ99_RS14745 or HJ99_RS08440 or HJ99_RS00250 or HJ99_RS15305 or HJ99_RS00790 or HJ99_RS22120 or HJ99_RS06615
   Rhea 31062; KEGG R04065; MetaNetX MNXR95745

13. iad[c] amidohydrolase, EC 3.5.1.4
   H2O + Indole-3-acetamide => indole-3-acetate + Ammonium  (cytoplasm)
   Genes: HJ99_RS15175 or HJ99_RS16475
   MetaNetX MNXR81679

Genes: 1001724.3.936_1.peg, 1001724.3.1470_15.peg, HJ99_RS15895, 1001724.3.1465_12.peg, 1001724.3.2375_12.peg, 1001724.3.1469_9.peg, 1001724.3.1467_7.peg, 1001724.3.1468_8.peg, HJ99_RS06045, HJ99_RS14745, HJ99_RS08440, HJ99_RS00250, HJ99_RS15305, HJ99_RS00790, HJ99_RS22120, HJ99_RS06615, HJ99_RS15175, HJ99_RS16475, 1001724.3.1463_5.peg, 1001724.3.934_4.peg, 1001724.3.935_4.peg, 1001724.3.1466_6.peg

Subsystem: Histidine metabolism